AGORA2 Neisseria flavescens SK114: Tyrosine metabolism
Organism: Neisseria flavescens SK114
5 reactions and 8 genes.
Reactions are grouped by the subsystem they have in other AGORA2 strains.

reaction | equation | compartment | EC | gene rule | PMID
3, 4-Dihydroxyphenylethyleneglycol:NAD+ Oxidoreductase | 3,4-Dihydroxymandelaldehyde + proton + Nicotinamide adenine dinucleotide - reduced <=> 3,4-Dihydroxyphenylethyleneglycol + Nicotinamide adenine dinucleotide | cytoplasm | 1.1.1.1 | g.2606.peg.529 or g.2606.peg.402 or g.2606.peg.243 | -
Arogenate dehydrogenase (NAD+) | L-Arogenate + Nicotinamide adenine dinucleotide <=> Carbon dioxide + Nicotinamide adenine dinucleotide - reduced + L-tyrosine | cytoplasm | 1.3.1.43 | 596320.3.1544_23.peg | -
Tyrosine Transaminase | 2-Oxoglutarate + L-tyrosine <=> 3-(4-hydroxyphenyl)pyruvate + L-glutamate | cytoplasm | 2.6.1.1, 2.6.1.5, 2.6.1.57, 2.6.1.9 | 596320.3.1074_16.peg or 596320.3.1082_21.peg or 596320.3.713_20.peg | -
prephenate dehydrogenase | Nicotinamide adenine dinucleotide + Prephenate => 3-(4-hydroxyphenyl)pyruvate + Carbon dioxide + Nicotinamide adenine dinucleotide - reduced | cytoplasm | 1.3.1.12 | 596320.3.1544_23.peg | -
PrephenateNADP+ oxidoreductase(decarboxylating) | Nicotinamide adenine dinucleotide phosphate + Prephenate => 3-(4-hydroxyphenyl)pyruvate + Carbon dioxide + Nicotinamide adenine dinucleotide phosphate - reduced | cytoplasm | 1.3.1.13 | g.2606.peg.190 | -